One subsystem of JX_bin_5_pep (JianfengLiu1/Biohydrogen_GEMs_iMeta), a genome-scale metabolic model of an organism or community that the file does not name: 9 reactions and 7 genes.
The model file names no subsystems; reactions are grouped by the subsystem or pathway that their identifiers have in BiGG, VMH, KEGG or MetaCyc, so a group may be only a fragment of its pathway.

reaction | equation | compartment | EC | gene rule | PMID
ATP synthase (four protons for one ATP) (periplasm) | ADP [cytosol] + 4 H+ [periplasm] + Phosphate [cytosol] <=> ATP [cytosol] + H2O [cytosol] + 3 H+ [cytosol] | several | 3.6.3.14 | JX_bin_5_GM001086 | -
Formate dehydrogenase (quinone-8) (periplasm) | Formate [periplasm] + 2 H+ [cytosol] + Ubiquinone-8 [cytosol] => CO2 [periplasm] + H+ [periplasm] + Ubiquinol-8 [cytosol] | several | - | JX_bin_5_GM000883 | -
Formate Dehydrogenase (menaquinone-8) (periplasm) | Formate [periplasm] + 2 H+ [cytosol] + Menaquinone 8 [cytosol] => CO2 [periplasm] + H+ [periplasm] + Menaquinol 8 [cytosol] | several | - | JX_bin_5_GM000883 | -
Formate Dehydrogenase (menaquinone-8) (periplasm) | Formate [periplasm] + 2 H+ [cytosol] + Menaquinone 8 [cytosol] => CO2 [cytosol] + H+ [periplasm] + Menaquinol 8 [cytosol] | several | 1.2.2.1 | JX_bin_5_GM000883 | -
Glycerol-3-phosphate dehydrogenase (ubiquinone-8) | Glycerol 3-phosphate + Ubiquinone-8 => Dihydroxyacetone phosphate + Ubiquinol-8 | cytosol | - | JX_bin_5_GM000319 | -
NADPH Quinone Reductase (Menaquinone-8) | H+ + Menaquinone 8 + NADPH => Menaquinol 8 + NADP+ | cytosol | - | JX_bin_5_GM001594 | -
NAD transhydrogenase | NAD+ + NADPH => NADH + NADP+ | cytosol | 1.6.1.1, 1.6.1.2, 1.6.1.3 | JX_bin_5_GM001874 or (JX_bin_5_GM001874 and JX_bin_5_GM001876) | -
Succinate dehydrogenase (irreversible) | Ubiquinone-8 + Succinate => Fumarate + Ubiquinol-8 | cytosol | - | JX_bin_5_GM000314 | -
NAD(P) transhydrogenase (periplasm) | 2 H+ [periplasm] + NADH [cytosol] + NADP+ [cytosol] => 2 H+ [cytosol] + NAD+ [cytosol] + NADPH [cytosol] | several | 1.6.1.1 | JX_bin_5_GM001874 or (JX_bin_5_GM001874 and JX_bin_5_GM001876) | -

Subsystem: Oxidative Phosphorylation